Cardiolipin Biosynthesis CL(a-13:0/i-22:0/a-21:0/i-14:0) (SMP0048557, PW049464)

Organism: Homo sapiens
Category: Disease

Description:
Cardiolipin (CL) is an important component of the inner mitochondrial membrane where it constitutes about 20% of the total lipid composition. It is essential for the optimal function of numerous enzymes that are involved in mitochondrial energy metabolism. (Wikipedia) Cardiolipin biosynthesis occurs mainly in the mitochondria, but there also exists an alternative synthesis route for CDP-diacylglycerol that takes place in the endoplasmic reticulum. This second route may supplement this pathway. All membrane-localized enzymes are coloured dark green in the image. First, dihydroxyacetone phosphate (or glycerone phosphate) from glycolysis is used by the cytosolic enzyme glycerol-3-phosphate dehydrogenase [NAD(+)] to synthesize sn-glycerol 3-phosphate. Second, the mitochondrial outer membrane enzyme glycerol-3-phosphate acyltransferase esterifies an acyl-group to the sn-1 position of sn-glycerol 3-phosphate to form 1-acyl-sn-glycerol 3-phosphate (lysophosphatidic acid or LPA). Third, the enzyme 1-acyl-sn-glycerol-3-phosphate acyltransferase converts LPA into phosphatidic acid (PA or 1,2-diacyl-sn-glycerol 3-phosphate) by esterifying an acyl-group to the sn-2 position of the glycerol backbone. PA is then transferred to the inner mitochondrial membrane to continue cardiolipin synthesis. Fourth, magnesium-dependent phosphatidate cytidylyltransferase catalyzes the conversion of PA into CDP-diacylglycerol. Fifth, CDP-diacylglycerol--glycerol-3-phosphate 3-phosphatidyltransferase synthesizes phosphatidylglycerophosphate (PGP). Sixth, phosphatidylglycerophosphatase and protein-tyrosine phosphatase dephosphorylates PGP to form phosphatidylglycerol (PG). Last, cardiolipin synthase catalyzes the synthesis of cardiolipin by transferring a phosphatidyl group from a second CDP-diacylglycerol to PG. It requires a divalent metal cation cofactor. Newly synthesized cardiolipins undergo remodeling, a process carried out by the enzyme tafazzin. A mutated tafazzin gene disrupts this post-synthetic remodeling and causes Barth syndrome (BTHS), an X-linked human disease (PMID: 16973164). BTHS patients seem to lack acyl specificity and consequently, many potential cardiolipin species can exist (PMID: 16226238).

Reactions:
1. NADH + Dihydroxyacetone phosphate + Hydrogen Ion => NAD + Glycerol 3-phosphate; enzyme: Glycerol-3-phosphate dehydrogenase [NAD(+)], cytoplasmic (GPD1)
2. Anteisotridecanoyl-CoA + Glycerol 3-phosphate => Coenzyme A + LPA(a-13:0/0:0); enzyme: Glycerol-3-phosphate acyltransferase 1, mitochondrial (GPAM)
3. LPA(a-13:0/0:0) + Isodocosanoyl-CoA => Coenzyme A + PA(a-13:0/i-22:0); enzyme: 1-acyl-sn-glycerol-3-phosphate acyltransferase epsilon (AGPAT5)
4. Cytidine triphosphate + PA(a-13:0/i-22:0) => CDP-DG(a-13:0/i-22:0) + Pyrophosphate; enzyme: Phosphatidate cytidylyltransferase 2 (CDS2); EC 2.7.7.41
5. CDP-DG(a-13:0/i-22:0) + Glycerol 3-phosphate => PGP(a-13:0/i-22:0) + Cytidine monophosphate; enzyme: CDP-diacylglycerol--glycerol-3-phosphate 3-phosphatidyltransferase, mitochondrial (PGS1); EC 2.7.8.5
6. PGP(a-13:0/i-22:0) + Water => PG(a-13:0/i-22:0) + Phosphate; enzyme: Phosphatidylglycerophosphatase and protein-tyrosine phosphatase 1 (PTPMT1)
7. CDP-DG(a-21:0/i-14:0) + PG(a-13:0/i-22:0) => Cytidine monophosphate + CL(a-13:0/i-22:0/a-21:0/i-14:0); enzyme: Cardiolipin synthase (CRLS1)

Linked pathways:
Glycolysis via Dihydroxyacetone phosphate

Proteins:
Phosphatidate cytidylyltransferase 2 (CDS2, O95674); Cardiolipin synthase (CRLS1, Q9UJA2); CDP-diacylglycerol--glycerol-3-phosphate 3-phosphatidyltransferase, mitochondrial (PGS1, Q32NB8); Glycerol-3-phosphate acyltransferase 1, mitochondrial (GPAM, Q9HCL2); Glycerol-3-phosphate dehydrogenase [NAD(+)], cytoplasmic (GPD1, P21695); Phosphatidylglycerophosphatase and protein-tyrosine phosphatase 1 (PTPMT1, Q8WUK0); 1-acyl-sn-glycerol-3-phosphate acyltransferase epsilon (AGPAT5, Q9NUQ2)

Metabolites:
Anteisotridecanoyl-CoA; CDP-DG(a-13:0/i-22:0); CDP-DG(a-21:0/i-14:0); CL(a-13:0/i-22:0/a-21:0/i-14:0); Coenzyme A; Cytidine monophosphate; Cytidine triphosphate; Dihydroxyacetone phosphate; Glycerol 3-phosphate; Hydrogen Ion; Isodocosanoyl-CoA; LPA(a-13:0/0:0); NAD; NADH; PA(a-13:0/i-22:0); PG(a-13:0/i-22:0); PGP(a-13:0/i-22:0); Phosphate; Pyrophosphate; Water

References:
PMID 16678169, PMID 21173190, PMID 22409430, PMID 18238778, PMID 16460752, PMID 24549054, PMID 7772607, PMID 14702039, PMID 17974005